bin5.mdl (vicru93/Community-scale-metabolic-modelling-in-AD): Reactions with no subsystem (part 2 of 2)
Organism: an organism or community that the file does not name
124 reactions and 262 genes.

reaction | equation | compartment | EC | gene rule | PMID
11-methyl-trans-dodec-2-enoyl-ACP:NAD+ oxidoreductase (A-specific) | NADH + H+ + 11-methyl-trans-dodec-2-enoyl-ACP => NAD + 11-methyl-dodecanoyl-ACP | cytosol | 1.3.1.0 | bin5_SPAdes_re-assembly_contigs.fa_assembly.RAST.CDS.1718 and bin5_SPAdes_re-assembly_contigs.fa_assembly.RAST.CDS.1718_mRNA | -
14-methyl-3-hydroxy-hexa-decanoyl-ACP hydro-lyase | 14-methyl-3-hydroxy-hexa-decanoyl-ACP <=> H2O + 14-methyl-trans-hexa-dec-2-enoyl-ACP | cytosol | 4.2.1.0 | bin5_SPAdes_re-assembly_contigs.fa_assembly.RAST.CDS.139 | -
14-methyl-trans-hexa-dec-2-enoyl-ACP:NAD+ oxidoreductase (A-specific) | NADH + H+ + 14-methyl-trans-hexa-dec-2-enoyl-ACP => NAD + 14-methyl-hexa-decanoyl-ACP | cytosol | 1.3.1.0 | bin5_SPAdes_re-assembly_contigs.fa_assembly.RAST.CDS.1718 and bin5_SPAdes_re-assembly_contigs.fa_assembly.RAST.CDS.1718_mRNA | -
aldehyde dehydrogenase (aminoacetaldehyde, NAD) | H2O + NAD + Aminoacetaldehyde => NADH + Glycine + 2 H+ | cytosol | - | bin5_SPAdes_re-assembly_contigs.fa_assembly.RAST.CDS.1908_mRNA and bin5_SPAdes_re-assembly_contigs.fa_assembly.RAST.CDS.1908 | -
aminopeptidase | H2O + Ala-Leu => L-Alanine + L-Leucine | cytosol | 3.4.13.18 | bin5_SPAdes_re-assembly_contigs.fa_assembly.RAST.CDS.2410_mRNA and bin5_SPAdes_re-assembly_contigs.fa_assembly.RAST.CDS.2410 | -
15-methyl-3-hydroxy-hexa-decanoyl-ACP hydro-lyase | 15-methyl-3-hydroxy-hexa-decanoyl-ACP <=> H2O + 15-methyl-trans-hexa-dec-2-enoyl-ACP | cytosol | 4.2.1.0 | bin5_SPAdes_re-assembly_contigs.fa_assembly.RAST.CDS.139 | -
15-methyl-trans-hexa-dec-2-enoyl-ACP:NAD+ oxidoreductase (A-specific) | NADH + H+ + 15-methyl-trans-hexa-dec-2-enoyl-ACP => NAD + 15-methyl-hexa-decanoyl-ACP | cytosol | 1.3.1.0 | bin5_SPAdes_re-assembly_contigs.fa_assembly.RAST.CDS.1718 and bin5_SPAdes_re-assembly_contigs.fa_assembly.RAST.CDS.1718_mRNA | -
myristoyl-lipoteichoic acid synthesis (n=24), linked, glucose substituted | 24 UDP-glucose + Myristoyllipoteichoic acid (n=24), linked, unsubstituted <=> 24 UDP + Myristoyllipoteichoic acid (n=24), linked, glucose substituted | cytosol | 2.4.1.52 | bin5_SPAdes_re-assembly_contigs.fa_assembly.RAST.CDS.592 and bin5_SPAdes_re-assembly_contigs.fa_assembly.RAST.CDS.592_mRNA | -
FACOAL170(anteiso) | ATP + CoA + fa12 => PPi + AMP + fa12coa | cytosol | 6.2.1.3 | bin5_SPAdes_re-assembly_contigs.fa_assembly.RAST.CDS.1306_mRNA and bin5_SPAdes_re-assembly_contigs.fa_assembly.RAST.CDS.2555 and bin5_SPAdes_re-assembly_contigs.fa_assembly.RAST.CDS.2220_mRNA and bin5_SPAdes_re-assembly_contigs.fa_assembly.RAST.CDS.2220 and bin5_SPAdes_re-assembly_contigs.fa_assembly.RAST.CDS.1306 and bin5_SPAdes_re-assembly_contigs.fa_assembly.RAST.CDS.1307 and bin5_SPAdes_re-assembly_contigs.fa_assembly.RAST.CDS.2555_mRNA and bin5_SPAdes_re-assembly_contigs.fa_assembly.RAST.CDS.1307_mRNA | -
dTDP-6-deoxy-L-mannose:NADP+ 4-oxidoreductase | NADP + GDP-L-rhamnose <=> NADPH + H+ + GDP-4-oxo-L-rhamnose | cytosol | 1.1.1.133 | bin5_SPAdes_re-assembly_contigs.fa_assembly.RAST.CDS.538 and bin5_SPAdes_re-assembly_contigs.fa_assembly.RAST.CDS.538_mRNA | -
anteisopentadecanoyl-phosphatidate cytidylyltransferase | CTP + 1,2-dianteisopentadecanoyl-sn-glycerol 3-phosphate => PPi + H+ + CDP-1,2-dianteisopentadecanoylglycerol | cytosol | 2.7.7.41 | bin5_SPAdes_re-assembly_contigs.fa_assembly.RAST.CDS.1284 and bin5_SPAdes_re-assembly_contigs.fa_assembly.RAST.CDS.1284_mRNA | -
anteisopentadecanoyl-CDPdiacylglycerol-serine O-phosphatidyltransferase | L-Serine + CDP-1,2-dianteisopentadecanoylglycerol => CMP + 2 H+ + Dianteisopentadecanoylphosphatidylserine | cytosol | 2.7.8.8 | bin5_SPAdes_re-assembly_contigs.fa_assembly.RAST.CDS.1428 and bin5_SPAdes_re-assembly_contigs.fa_assembly.RAST.CDS.1428_mRNA | -
anteisopentadecanoyl-phosphatidylserine decarboxylase | 2 H+ + Dianteisopentadecanoylphosphatidylserine => CO2 + Dianteisopentadecanoylphosphatidylethanolamine | cytosol | 4.1.1.65 | bin5_SPAdes_re-assembly_contigs.fa_assembly.RAST.CDS.1283 and bin5_SPAdes_re-assembly_contigs.fa_assembly.RAST.CDS.1283_mRNA | -
Poly(glycerol-phosphate) alpha-glucosyltransferase | 45 UDP-glucose + Prenol-45n teichoic acid <=> 45 UDP + Prenol-45n teichoic acid-glucose substituted | cytosol | 2.4.1.52 | bin5_SPAdes_re-assembly_contigs.fa_assembly.RAST.CDS.592 and bin5_SPAdes_re-assembly_contigs.fa_assembly.RAST.CDS.592_mRNA | -
acyl-CoA dehydrogenase (decanoyl-CoA) | NADH + H+ + (2E)-Decenoyl-CoA => NAD + Decanoyl-CoA | cytosol | - | bin5_SPAdes_re-assembly_contigs.fa_assembly.RAST.CDS.1780_mRNA and bin5_SPAdes_re-assembly_contigs.fa_assembly.RAST.CDS.1780 | -
anteisoheptadecanoyl-phosphatidate cytidylyltransferase | CTP + 1,2-dianteisoheptadecanoyl-sn-glycerol 3-phosphate => PPi + H+ + CDP-1,2-dianteisoheptadecanoylglycerol | cytosol | 2.7.7.41 | bin5_SPAdes_re-assembly_contigs.fa_assembly.RAST.CDS.1284 and bin5_SPAdes_re-assembly_contigs.fa_assembly.RAST.CDS.1284_mRNA | -
anteisoheptadecanoyl-CDPdiacylglycerol-serine O-phosphatidyltransferase | L-Serine + CDP-1,2-dianteisoheptadecanoylglycerol => CMP + 2 H+ + Dianteisoheptadecanoylphosphatidylserine | cytosol | 2.7.8.8 | bin5_SPAdes_re-assembly_contigs.fa_assembly.RAST.CDS.1428 and bin5_SPAdes_re-assembly_contigs.fa_assembly.RAST.CDS.1428_mRNA | -
anteisoheptadecanoyl-phosphatidylserine decarboxylase | 2 H+ + Dianteisoheptadecanoylphosphatidylserine => CO2 + Dianteisoheptadecanoylphosphatidylethanolamine | cytosol | 4.1.1.65 | bin5_SPAdes_re-assembly_contigs.fa_assembly.RAST.CDS.1283 and bin5_SPAdes_re-assembly_contigs.fa_assembly.RAST.CDS.1283_mRNA | -
10-methyl-3-hydroxy-dodecanoyl-ACP hydro-lyase | 10-methyl-3-hydroxy-dodecanoyl-ACP <=> H2O + 10-methyl-trans-dodec-2-enoyl-ACP | cytosol | 4.2.1.0 | bin5_SPAdes_re-assembly_contigs.fa_assembly.RAST.CDS.139 | -
10-methyl-trans-dodec-2-enoyl-ACP:NAD+ oxidoreductase (A-specific) | NADH + H+ + 10-methyl-trans-dodec-2-enoyl-ACP => NAD + 10-methyl-dodecanoyl-ACP | cytosol | 1.3.1.0 | bin5_SPAdes_re-assembly_contigs.fa_assembly.RAST.CDS.1718 and bin5_SPAdes_re-assembly_contigs.fa_assembly.RAST.CDS.1718_mRNA | -
3-Oxooctodecanoyl-ACP:malonyl-[acyl-carrier-protein] C-acyltransferase (decarboxylating) | hexadecanoyl-acp + Malonyl-acyl-carrierprotein- => CO2 + ACP + 3-Oxooctodecanoyl-ACP | cytosol | 2.3.1.0 | bin5_SPAdes_re-assembly_contigs.fa_assembly.RAST.CDS.1830 and bin5_SPAdes_re-assembly_contigs.fa_assembly.RAST.CDS.1830_mRNA | -
3-Hydroxyoctodecanoyl-ACP:NADP+ oxidoreductase | NADPH + H+ + 3-Oxooctodecanoyl-ACP <=> NADP + 3-Hydroxyoctodecanoyl-ACP | cytosol | 1.1.1.0 | bin5_SPAdes_re-assembly_contigs.fa_assembly.RAST.CDS.589 | -
trans-Octodec-2-enoyl-ACP hydro-lyase | 3-Hydroxyoctodecanoyl-ACP <=> H2O + trans-Octodec-2-enoyl-ACP | cytosol | 4.2.1.0 | bin5_SPAdes_re-assembly_contigs.fa_assembly.RAST.CDS.139 | -
trans-Octodec-2-enoyl-ACP:NAD+ oxidoreductase (A-specific) | NADH + H+ + trans-Octodec-2-enoyl-ACP => NAD + Octodecanoyl-ACP | cytosol | 1.3.1.0 | bin5_SPAdes_re-assembly_contigs.fa_assembly.RAST.CDS.1718 and bin5_SPAdes_re-assembly_contigs.fa_assembly.RAST.CDS.1718_mRNA | -
stearyl-ACP:[acyl-carrier-protein] transferase | CoA + H+ + Octodecanoyl-ACP => strcoa + ACP | cytosol | 2.3.1.3 | - | -
stearoyl-1-acylglycerol-3-phosphate O-acyltransferase | 1-octadecanoyl-sn-glycerol 3-phosphate + H+ + strcoa => CoA + 1,2-dioctadecanoyl-sn-glycerol 3-phosphate | cytosol | 2.3.1.51 | - | -
DNA synthesis | 0.516638 dATP + 0.516638 dGTP + 0.516638 dCTP + 0.516638 TTP => DNA + 2.06655 PPi | cytosol | - | bin5_SPAdes_re-assembly_contigs.fa_assembly.RAST.CDS.1137 and bin5_SPAdes_re-assembly_contigs.fa_assembly.RAST.CDS.367 and bin5_SPAdes_re-assembly_contigs.fa_assembly.RAST.CDS.2041_mRNA and bin5_SPAdes_re-assembly_contigs.fa_assembly.RAST.CDS.1809_mRNA and bin5_SPAdes_re-assembly_contigs.fa_assembly.RAST.CDS.2001 and bin5_SPAdes_re-assembly_contigs.fa_assembly.RAST.CDS.578 and bin5_SPAdes_re-assembly_contigs.fa_assembly.RAST.CDS.1959_mRNA and bin5_SPAdes_re-assembly_contigs.fa_assembly.RAST.CDS.649_mRNA and bin5_SPAdes_re-assembly_contigs.fa_assembly.RAST.CDS.1305_mRNA and bin5_SPAdes_re-assembly_contigs.fa_assembly.RAST.CDS.1484 and bin5_SPAdes_re-assembly_contigs.fa_assembly.RAST.CDS.1680_mRNA and bin5_SPAdes_re-assembly_contigs.fa_assembly.RAST.CDS.367_mRNA and bin5_SPAdes_re-assembly_contigs.fa_assembly.RAST.CDS.1484_mRNA and bin5_SPAdes_re-assembly_contigs.fa_assembly.RAST.CDS.1137_mRNA and bin5_SPAdes_re-assembly_contigs.fa_assembly.RAST.CDS.2042_mRNA and bin5_SPAdes_re-assembly_contigs.fa_assembly.RAST.CDS.1393_mRNA and bin5_SPAdes_re-assembly_contigs.fa_assembly.RAST.CDS.1305 and bin5_SPAdes_re-assembly_contigs.fa_assembly.RAST.CDS.2041 and bin5_SPAdes_re-assembly_contigs.fa_assembly.RAST.CDS.331_mRNA and bin5_SPAdes_re-assembly_contigs.fa_assembly.RAST.CDS.468 and bin5_SPAdes_re-assembly_contigs.fa_assembly.RAST.CDS.1959 and bin5_SPAdes_re-assembly_contigs.fa_assembly.RAST.CDS.2001_mRNA and bin5_SPAdes_re-assembly_contigs.fa_assembly.RAST.CDS.649 and bin5_SPAdes_re-assembly_contigs.fa_assembly.RAST.CDS.468_mRNA and bin5_SPAdes_re-assembly_contigs.fa_assembly.RAST.CDS.1680 and bin5_SPAdes_re-assembly_contigs.fa_assembly.RAST.CDS.331 and bin5_SPAdes_re-assembly_contigs.fa_assembly.RAST.CDS.231_mRNA and bin5_SPAdes_re-assembly_contigs.fa_assembly.RAST.CDS.578_mRNA and bin5_SPAdes_re-assembly_contigs.fa_assembly.RAST.CDS.231 and bin5_SPAdes_re-assembly_contigs.fa_assembly.RAST.CDS.1393 and bin5_SPAdes_re-assembly_contigs.fa_assembly.RAST.CDS.2042 and bin5_SPAdes_re-assembly_contigs.fa_assembly.RAST.CDS.1809 | -
FACOAL140(ISO) | ATP + CoA + fa1 => PPi + AMP + fa1coa | cytosol | 6.2.1.3 | bin5_SPAdes_re-assembly_contigs.fa_assembly.RAST.CDS.1306_mRNA and bin5_SPAdes_re-assembly_contigs.fa_assembly.RAST.CDS.2555 and bin5_SPAdes_re-assembly_contigs.fa_assembly.RAST.CDS.2220_mRNA and bin5_SPAdes_re-assembly_contigs.fa_assembly.RAST.CDS.2220 and bin5_SPAdes_re-assembly_contigs.fa_assembly.RAST.CDS.1306 and bin5_SPAdes_re-assembly_contigs.fa_assembly.RAST.CDS.1307 and bin5_SPAdes_re-assembly_contigs.fa_assembly.RAST.CDS.2555_mRNA and bin5_SPAdes_re-assembly_contigs.fa_assembly.RAST.CDS.1307_mRNA | -
isotetradecanoyl-lipoteichoic acid synthesis (n=24), linked, glucose substituted | 24 UDP-glucose + Isotetradecanoyllipoteichoic acid (n=24), linked, unsubstituted <=> 24 UDP + Isotetradecanoyllipoteichoic acid (n=24), linked, glucose substituted | cytosol | 2.4.1.52 | bin5_SPAdes_re-assembly_contigs.fa_assembly.RAST.CDS.592 and bin5_SPAdes_re-assembly_contigs.fa_assembly.RAST.CDS.592_mRNA | -
beta-glucosidase (methyl-alpha-D-glucoside) | H2O + alpha-Methyl-D-glucoside <=> D-Glucose + Methanol | cytosol | 3.2.1.21 | bin5_SPAdes_re-assembly_contigs.fa_assembly.RAST.CDS.369 and bin5_SPAdes_re-assembly_contigs.fa_assembly.RAST.CDS.1604_mRNA and bin5_SPAdes_re-assembly_contigs.fa_assembly.RAST.CDS.922_mRNA and bin5_SPAdes_re-assembly_contigs.fa_assembly.RAST.CDS.922 and bin5_SPAdes_re-assembly_contigs.fa_assembly.RAST.CDS.369_mRNA and bin5_SPAdes_re-assembly_contigs.fa_assembly.RAST.CDS.1604 | -
beta-glucosidase | H2O + beta-Methylglucoside <=> D-Glucose + Methanol | cytosol | 3.2.1.21 | bin5_SPAdes_re-assembly_contigs.fa_assembly.RAST.CDS.369 and bin5_SPAdes_re-assembly_contigs.fa_assembly.RAST.CDS.1604_mRNA and bin5_SPAdes_re-assembly_contigs.fa_assembly.RAST.CDS.922_mRNA and bin5_SPAdes_re-assembly_contigs.fa_assembly.RAST.CDS.922 and bin5_SPAdes_re-assembly_contigs.fa_assembly.RAST.CDS.369_mRNA and bin5_SPAdes_re-assembly_contigs.fa_assembly.RAST.CDS.1604 | -
9-methyl-trans-dec-2-enoyl-ACP:NAD+ oxidoreductase (A-specific) | NADH + H+ + 9-methyl-trans-dec-2-enoyl-ACP => NAD + 9-methyl-decanoyl-ACP | cytosol | 1.3.1.0 | bin5_SPAdes_re-assembly_contigs.fa_assembly.RAST.CDS.1718 and bin5_SPAdes_re-assembly_contigs.fa_assembly.RAST.CDS.1718_mRNA | -
4-methyl-trans-pent-2-enoyl-ACP:NAD+ oxidoreductase (A-specific) | NADH + H+ + 4-methyl-trans-pent-2-enoyl-ACP => NAD + 4-methyl-pentanoyl-ACP | cytosol | 1.3.1.0 | bin5_SPAdes_re-assembly_contigs.fa_assembly.RAST.CDS.1718 and bin5_SPAdes_re-assembly_contigs.fa_assembly.RAST.CDS.1718_mRNA | -
12-methyl-trans-tridec-2-enoyl-ACP:NAD+ oxidoreductase (A-specific) | NADH + H+ + 12-methyl-trans-tridec-2-enoyl-ACP => NAD + 12-methyl-tridecanoyl-ACP | cytosol | 1.3.1.0 | bin5_SPAdes_re-assembly_contigs.fa_assembly.RAST.CDS.1718 and bin5_SPAdes_re-assembly_contigs.fa_assembly.RAST.CDS.1718_mRNA | -
peptide-methionine:thioredoxin-disulfide S-oxidoreductase | H2O + trdox + Peptide-L-methionine <=> trdrd + Peptide-L-methionine (R)-S-oxide | cytosol | 1.8.4.12 | bin5_SPAdes_re-assembly_contigs.fa_assembly.RAST.CDS.911_mRNA and bin5_SPAdes_re-assembly_contigs.fa_assembly.RAST.CDS.911 | -
FACOAL170(ISO) | ATP + CoA + fa11 => PPi + AMP + fa11coa | cytosol | 6.2.1.3 | bin5_SPAdes_re-assembly_contigs.fa_assembly.RAST.CDS.1306_mRNA and bin5_SPAdes_re-assembly_contigs.fa_assembly.RAST.CDS.2555 and bin5_SPAdes_re-assembly_contigs.fa_assembly.RAST.CDS.2220_mRNA and bin5_SPAdes_re-assembly_contigs.fa_assembly.RAST.CDS.2220 and bin5_SPAdes_re-assembly_contigs.fa_assembly.RAST.CDS.1306 and bin5_SPAdes_re-assembly_contigs.fa_assembly.RAST.CDS.1307 and bin5_SPAdes_re-assembly_contigs.fa_assembly.RAST.CDS.2555_mRNA and bin5_SPAdes_re-assembly_contigs.fa_assembly.RAST.CDS.1307_mRNA | -
4-methyl-3-hydroxy-hexanoyl-ACP hydro-lyase | 4-methyl-3-hydroxy-hexanoyl-ACP <=> H2O + 4-methyl-trans-hex-2-enoyl-ACP | cytosol | 4.2.1.0 | bin5_SPAdes_re-assembly_contigs.fa_assembly.RAST.CDS.139 | -
4-methyl-trans-hex-2-enoyl-ACP:NAD+ oxidoreductase (A-specific) | NADH + H+ + 4-methyl-trans-hex-2-enoyl-ACP => NAD + 4-methyl-hexanoyl-ACP | cytosol | 1.3.1.0 | bin5_SPAdes_re-assembly_contigs.fa_assembly.RAST.CDS.1718 and bin5_SPAdes_re-assembly_contigs.fa_assembly.RAST.CDS.1718_mRNA | -
isohexadecanoyl-lipoteichoic acid synthesis (n=24), linked, glucose substituted | 24 UDP-glucose + Isohexadecanoyllipoteichoic acid (n=24), linked, unsubstituted <=> 24 UDP + Isohexadecanoyllipoteichoic acid (n=24), linked, glucose substituted | cytosol | 2.4.1.52 | bin5_SPAdes_re-assembly_contigs.fa_assembly.RAST.CDS.592 and bin5_SPAdes_re-assembly_contigs.fa_assembly.RAST.CDS.592_mRNA | -
FACOAL150(ISO) | ATP + CoA + fa3 => PPi + AMP + fa3coa | cytosol | 6.2.1.3 | bin5_SPAdes_re-assembly_contigs.fa_assembly.RAST.CDS.1306_mRNA and bin5_SPAdes_re-assembly_contigs.fa_assembly.RAST.CDS.2555 and bin5_SPAdes_re-assembly_contigs.fa_assembly.RAST.CDS.2220_mRNA and bin5_SPAdes_re-assembly_contigs.fa_assembly.RAST.CDS.2220 and bin5_SPAdes_re-assembly_contigs.fa_assembly.RAST.CDS.1306 and bin5_SPAdes_re-assembly_contigs.fa_assembly.RAST.CDS.1307 and bin5_SPAdes_re-assembly_contigs.fa_assembly.RAST.CDS.2555_mRNA and bin5_SPAdes_re-assembly_contigs.fa_assembly.RAST.CDS.1307_mRNA | -
isopentadecanoyl-phosphatidate cytidylyltransferase | CTP + 1,2-diisopentadecanoyl-sn-glycerol 3-phosphate => PPi + H+ + CDP-1,2-diisopentadecanoylglycerol | cytosol | 2.7.7.41 | bin5_SPAdes_re-assembly_contigs.fa_assembly.RAST.CDS.1284 and bin5_SPAdes_re-assembly_contigs.fa_assembly.RAST.CDS.1284_mRNA | -
isopentadecanoyl-CDPdiacylglycerol-serine O-phosphatidyltransferase | L-Serine + CDP-1,2-diisopentadecanoylglycerol => CMP + 2 H+ + Diisopentadecanoylphosphatidylserine | cytosol | 2.7.8.8 | bin5_SPAdes_re-assembly_contigs.fa_assembly.RAST.CDS.1428 and bin5_SPAdes_re-assembly_contigs.fa_assembly.RAST.CDS.1428_mRNA | -
isopentadecanoyl-phosphatidylserine decarboxylase | 2 H+ + Diisopentadecanoylphosphatidylserine => CO2 + Diisopentadecanoylphosphatidylethanolamine | cytosol | 4.1.1.65 | bin5_SPAdes_re-assembly_contigs.fa_assembly.RAST.CDS.1283 and bin5_SPAdes_re-assembly_contigs.fa_assembly.RAST.CDS.1283_mRNA | -
8-methyl-trans-non-2-enoyl-ACP:NAD+ oxidoreductase (A-specific) | NADH + H+ + 8-methyl-trans-non-2-enoyl-ACP => NAD + 8-methyl-nonanoyl-ACP | cytosol | 1.3.1.0 | bin5_SPAdes_re-assembly_contigs.fa_assembly.RAST.CDS.1718 and bin5_SPAdes_re-assembly_contigs.fa_assembly.RAST.CDS.1718_mRNA | -
1,4-alpha-glucan-branching enzyme | Phosphate + Glycogen <=> Glucose-1-phosphate + glycogen(n-1) | cytosol | - | bin5_SPAdes_re-assembly_contigs.fa_assembly.RAST.CDS.590_mRNA and bin5_SPAdes_re-assembly_contigs.fa_assembly.RAST.CDS.590 | -
mRNA synthesis | 0.524496 ATP + 0.644609 GTP + 0.400378 CTP + 0.432409 UTP => mRNA + 2.00189 PPi | cytosol | - | bin5_SPAdes_re-assembly_contigs.fa_assembly.RAST.CDS.2588_mRNA and bin5_SPAdes_re-assembly_contigs.fa_assembly.RAST.CDS.853_mRNA and bin5_SPAdes_re-assembly_contigs.fa_assembly.RAST.CDS.2332 and bin5_SPAdes_re-assembly_contigs.fa_assembly.RAST.CDS.772_mRNA and bin5_SPAdes_re-assembly_contigs.fa_assembly.RAST.CDS.1831_mRNA and bin5_SPAdes_re-assembly_contigs.fa_assembly.RAST.CDS.2446_mRNA and bin5_SPAdes_re-assembly_contigs.fa_assembly.RAST.CDS.2445 and bin5_SPAdes_re-assembly_contigs.fa_assembly.RAST.CDS.1081_mRNA and bin5_SPAdes_re-assembly_contigs.fa_assembly.RAST.CDS.853 and bin5_SPAdes_re-assembly_contigs.fa_assembly.RAST.CDS.2332_mRNA and bin5_SPAdes_re-assembly_contigs.fa_assembly.RAST.CDS.2446 and bin5_SPAdes_re-assembly_contigs.fa_assembly.RAST.CDS.2445_mRNA and bin5_SPAdes_re-assembly_contigs.fa_assembly.RAST.CDS.2415_mRNA and bin5_SPAdes_re-assembly_contigs.fa_assembly.RAST.CDS.772 and bin5_SPAdes_re-assembly_contigs.fa_assembly.RAST.CDS.1081 and bin5_SPAdes_re-assembly_contigs.fa_assembly.RAST.CDS.2588 and bin5_SPAdes_re-assembly_contigs.fa_assembly.RAST.CDS.1831 and bin5_SPAdes_re-assembly_contigs.fa_assembly.RAST.CDS.2415 | -
acyl-CoA dehydrogenase (dodecanoyl-CoA) | NADH + H+ + (2E)-Dodecenoyl-CoA => NAD + Lauroyl-CoA | cytosol | - | bin5_SPAdes_re-assembly_contigs.fa_assembly.RAST.CDS.1780_mRNA and bin5_SPAdes_re-assembly_contigs.fa_assembly.RAST.CDS.1780 | -
stearoyl-lipoteichoic acid synthesis (n=24), linked, glucose substituted | 24 UDP-glucose + Stearoyllipoteichoic acid (n=24), linked, unsubstituted <=> 24 UDP + Stearoyllipoteichoic acid (n=24), linked, glucose substituted | cytosol | 2.4.1.52 | bin5_SPAdes_re-assembly_contigs.fa_assembly.RAST.CDS.592 and bin5_SPAdes_re-assembly_contigs.fa_assembly.RAST.CDS.592_mRNA | -
protein-dithiol:NADP+ oxidoreductase | NADP + Protein dithiol <=> NADPH + H+ + Protein disulfide | cytosol | 1.8.1.8 | bin5_SPAdes_re-assembly_contigs.fa_assembly.RAST.CDS.2609 and bin5_SPAdes_re-assembly_contigs.fa_assembly.RAST.CDS.2609_mRNA | -
Cystathionine L-homocysteine-lyase (deaminating) | H2O + Cystathionine => NH3 + Pyruvate + Homocysteine | cytosol | 4.4.1.8 | bin5_SPAdes_re-assembly_contigs.fa_assembly.RAST.CDS.2472 and bin5_SPAdes_re-assembly_contigs.fa_assembly.RAST.CDS.2472_mRNA | -
UTP:pyruvate 2-O-phosphotransferase | Pyruvate + UTP => UDP + Phosphoenolpyruvate + H+ | cytosol | 2.7.1.40 | bin5_SPAdes_re-assembly_contigs.fa_assembly.RAST.CDS.424 and bin5_SPAdes_re-assembly_contigs.fa_assembly.RAST.CDS.424_mRNA | -
CTP:pyruvate 2-O-phosphotransferase | Pyruvate + CTP => Phosphoenolpyruvate + H+ + CDP | cytosol | 2.7.1.40 | bin5_SPAdes_re-assembly_contigs.fa_assembly.RAST.CDS.424 and bin5_SPAdes_re-assembly_contigs.fa_assembly.RAST.CDS.424_mRNA | -
isoheptadecanoyl-phosphatidate cytidylyltransferase | CTP + 1,2-diisoheptadecanoyl-sn-glycerol 3-phosphate => PPi + H+ + CDP-1,2-diisoheptadecanoylglycerol | cytosol | 2.7.7.41 | bin5_SPAdes_re-assembly_contigs.fa_assembly.RAST.CDS.1284 and bin5_SPAdes_re-assembly_contigs.fa_assembly.RAST.CDS.1284_mRNA | -
isoheptadecanoyl-CDPdiacylglycerol-serine O-phosphatidyltransferase | L-Serine + CDP-1,2-diisoheptadecanoylglycerol => CMP + 2 H+ + Diisoheptadecanoylphosphatidylserine | cytosol | 2.7.8.8 | bin5_SPAdes_re-assembly_contigs.fa_assembly.RAST.CDS.1428 and bin5_SPAdes_re-assembly_contigs.fa_assembly.RAST.CDS.1428_mRNA | -
isoheptadecanoyl-phosphatidylserine decarboxylase | 2 H+ + Diisoheptadecanoylphosphatidylserine => CO2 + Diisoheptadecanoylphosphatidylethanolamine | cytosol | 4.1.1.65 | bin5_SPAdes_re-assembly_contigs.fa_assembly.RAST.CDS.1283 and bin5_SPAdes_re-assembly_contigs.fa_assembly.RAST.CDS.1283_mRNA | -
4-(phosphonooxy)threonine:NAD oxidoreductase | NAD + 4-(Phosphonooxy)-threonine => NADH + CO2 + 3-Amino-2-oxopropyl phosphate | cytosol | 1.1.1.262 | bin5_SPAdes_re-assembly_contigs.fa_assembly.RAST.CDS.707 and bin5_SPAdes_re-assembly_contigs.fa_assembly.RAST.CDS.707_mRNA | -
trans,trans,cis-geranylgeranyl-diphosphate:isopentenyl-diphosphategeranylgeranylcistransferase | Isopentenyldiphosphate + trans,trans,cis-Geranylgeranyl diphosphate => PPi + H+ + ditrans,dicis-Pentaprenyl diphosphate | cytosol | 2.5.1.31, 2.5.1.- | bin5_SPAdes_re-assembly_contigs.fa_assembly.RAST.CDS.1414_mRNA and bin5_SPAdes_re-assembly_contigs.fa_assembly.RAST.CDS.1414 | -
ditrans,dicis-pentaprenyl-diphosphate:isopentenyl-diphosphatepentaprenylcistransferase | Isopentenyldiphosphate + ditrans,dicis-Pentaprenyl diphosphate => PPi + H+ + ditrans,tricis-Hexaprenyl diphosphate | cytosol | 2.5.1.31, 2.5.1.- | bin5_SPAdes_re-assembly_contigs.fa_assembly.RAST.CDS.1414_mRNA and bin5_SPAdes_re-assembly_contigs.fa_assembly.RAST.CDS.1414 | -
ditrans,tricis-hexaprenyl-diphosphate:isopentenyl-diphosphatehexaprenylcistransferase | Isopentenyldiphosphate + ditrans,tricis-Hexaprenyl diphosphate => PPi + H+ + ditrans,tetracis-Heptaprenyl diphosphate | cytosol | 2.5.1.31, 2.5.1.- | bin5_SPAdes_re-assembly_contigs.fa_assembly.RAST.CDS.1414_mRNA and bin5_SPAdes_re-assembly_contigs.fa_assembly.RAST.CDS.1414 | -
ditrans,tetracis-heptaprenyl-diphosphate:isopentenyl-diphosphateheptaprenylcistransferase | Isopentenyldiphosphate + ditrans,tetracis-Heptaprenyl diphosphate => PPi + H+ + ditrans,pentacis-Octaprenyl diphosphate | cytosol | 2.5.1.31, 2.5.1.- | bin5_SPAdes_re-assembly_contigs.fa_assembly.RAST.CDS.1414_mRNA and bin5_SPAdes_re-assembly_contigs.fa_assembly.RAST.CDS.1414 | -
ditrans,pentacis-octaprenyl-diphosphate:isopentenyl-diphosphateoctaprenylcistransferase | Isopentenyldiphosphate + ditrans,pentacis-Octaprenyl diphosphate => PPi + H+ + ditrans,hexacis-Nonaprenyl diphosphate | cytosol | 2.5.1.31, 2.5.1.- | bin5_SPAdes_re-assembly_contigs.fa_assembly.RAST.CDS.1414_mRNA and bin5_SPAdes_re-assembly_contigs.fa_assembly.RAST.CDS.1414 | -
ditrans,hexacis-nonaprenyl-diphosphate:isopentenyl-diphosphatenonaprenylcistransferase | Isopentenyldiphosphate + ditrans,hexacis-Nonaprenyl diphosphate => PPi + H+ + all trans Decaprenyl diphosphate | cytosol | 2.5.1.31, 2.5.1.- | bin5_SPAdes_re-assembly_contigs.fa_assembly.RAST.CDS.1414_mRNA and bin5_SPAdes_re-assembly_contigs.fa_assembly.RAST.CDS.1414 | -
di-trans,poly-cis-decaprenyl-diphosphate:isopentenyl-diphosphate undecaprenylcistransferase | Isopentenyldiphosphate + all trans Decaprenyl diphosphate => PPi + H+ + Bactoprenyl diphosphate | cytosol | 2.5.1.31, 2.5.1.- | bin5_SPAdes_re-assembly_contigs.fa_assembly.RAST.CDS.1414_mRNA and bin5_SPAdes_re-assembly_contigs.fa_assembly.RAST.CDS.1414 | -
sul00008_c | L-Lactate + DsrC-disulfide-form => DsrC-L-Cysteine + Pyruvate | cytosol | - | bin5_SPAdes_re-assembly_contigs.fa_assembly.RAST.CDS.129 and bin5_SPAdes_re-assembly_contigs.fa_assembly.RAST.CDS.319_mRNA and bin5_SPAdes_re-assembly_contigs.fa_assembly.RAST.CDS.319 and bin5_SPAdes_re-assembly_contigs.fa_assembly.RAST.CDS.129_mRNA | -
rxn04132 | H2O + 5-Hydroxyisourate => CO2 + H+ + (R)-Allantoin | cytosol | - | - | -
rxn04133 | H2O + 5-Hydroxyisourate => CO2 + H+ + Allantoin | cytosol | - | - | -
RXN-13329 | NH3 + Glyoxalate => H2O + Iminoglycine | cytosol | - | - | -
rxn12008 | all-trans-Heptaprenyl diphosphate + Isopentenyldiphosphate => PPi + H+ + Farnesylfarnesylgeraniol | cytosol | 2.5.1.- | - | -
3-(indol-3-yl)pyruvate:ferredoxin oxidoreductase (decarboxylating,CoA-indole-acetylating) | CoA + Indolepyruvate + Oxidizedferredoxin <=> CO2 + S-2-(Indol-3-yl)acetyl-CoA + Reducedferredoxin | cytosol | 1.2.7.8 | bin5_SPAdes_re-assembly_contigs.fa_assembly.RAST.CDS.780 and bin5_SPAdes_re-assembly_contigs.fa_assembly.RAST.CDS.780_mRNA and bin5_SPAdes_re-assembly_contigs.fa_assembly.RAST.CDS.779 and bin5_SPAdes_re-assembly_contigs.fa_assembly.RAST.CDS.779_mRNA | -
hydrogen:ferredoxin oxidoreductase | 2 H+ + 2 Reducedferredoxin <=> 2 Oxidizedferredoxin + H2 | cytosol | 1.12.7.2, 1.12.99.- | bin5_SPAdes_re-assembly_contigs.fa_assembly.RAST.CDS.909 and bin5_SPAdes_re-assembly_contigs.fa_assembly.RAST.CDS.1232 and bin5_SPAdes_re-assembly_contigs.fa_assembly.RAST.CDS.897 and bin5_SPAdes_re-assembly_contigs.fa_assembly.RAST.CDS.909_mRNA and bin5_SPAdes_re-assembly_contigs.fa_assembly.RAST.CDS.897_mRNA and bin5_SPAdes_re-assembly_contigs.fa_assembly.RAST.CDS.1232_mRNA | -